# Cardiolipin Biosynthesis CL(18:2(9Z,12Z)/20:3(11Z,14Z,17Z)/18:4(6Z,9Z,12Z,15Z)/16:0) (PW249871)

Organism: Homo sapiens
Category: Metabolic

## Description
Cardiolipin (CL) is an important component of the inner mitochondrial membrane where it constitutes about 20% of the total lipid composition. It is essential for the optimal function of numerous enzymes that are involved in mitochondrial energy metabolism (Wikipedia). Cardiolipin biosynthesis occurs mainly in the mitochondria, but there also exists an alternative synthesis route for CDP-diacylglycerol that takes place in the endoplasmic reticulum. This second route may supplement this pathway. All membrane-localized enzymes are coloured dark green in the image. First, dihydroxyacetone phosphate (or glycerone phosphate) from glycolysis is used by the cytosolic enzyme glycerol-3-phosphate dehydrogenase [NAD(+)] to synthesize sn-glycerol 3-phosphate. Second, the mitochondrial outer membrane enzyme glycerol-3-phosphate acyltransferase esterifies an acyl-group to the sn-1 position of sn-glycerol 3-phosphate to form 1-acyl-sn-glycerol 3-phosphate (lysophosphatidic acid or LPA). Third, the enzyme 1-acyl-sn-glycerol-3-phosphate acyltransferase converts LPA into phosphatidic acid (PA or 1,2-diacyl-sn-glycerol 3-phosphate) by esterifying an acyl-group to the sn-2 position of the glycerol backbone. PA is then transferred to the inner mitochondrial membrane to continue cardiolipin synthesis. Fourth, magnesium-dependent phosphatidate cytidylyltransferase catalyzes the conversion of PA into CDP-diacylglycerol. Fifth, CDP-diacylglycerol--glycerol-3-phosphate 3-phosphatidyltransferase synthesizes phosphatidylglycerophosphate (PGP). Sixth, phosphatidylglycerophosphatase and protein-tyrosine phosphatase dephosphorylates PGP to form phosphatidylglycerol (PG). Last, cardiolipin synthase catalyzes the synthesis of cardiolipin by transferring a phosphatidyl group from a second CDP-diacylglycerol to PG. It requires a divalent metal cation cofactor.

## Reactions among these elements
1. Dihydroxyacetone phosphate + NADH => Glycerol 3-phosphate + NAD; catalyst: Glycerol-3-phosphate dehydrogenase [NAD(+)], cytoplasmic (GPD1)
2. Linoleoyl-CoA + Glycerol 3-phosphate => Coenzyme A + LysoPA(18:2(9Z,12Z)/0:0); catalyst: Glycerol-3-phosphate acyltransferase (GPAM), glycerol-3-phosphate acyltransferase

## Proteins
Glycerol-3-phosphate dehydrogenase [NAD(+)], cytoplasmic (GPD1, P21695); 1-Acyl-sn-glycerol-3-phosphate acyltransferase epsilon (AGPAT5, Q9NUQ2); Phosphatidate cytidylyltransferase 2 (CDS2, O95674); CDP-diacylglycerol--glycerol-3-phosphate 3-phosphatidyltransferase, mitochondrial (PGS1, Q32NB8); Phosphatidylglycerophosphatase and protein-tyrosine phosphatase 1 (PTPMT1, Q8WUK0); Cardiolipin synthase (CRLS1, Q9UJA2); Glycerol-3-phosphate acyltransferase

## Genes in the diagram
GPAM

## Metabolites
Coenzyme A; Cytidine monophosphate; Cytidine triphosphate; Dihydroxyacetone phosphate; Eicosatrienoyl-CoA; Glycerol 3-phosphate; Hydrogen Ion; Linoleoyl-CoA; LysoPA(18:2(9Z,12Z)/0:0); NAD; NADH; PG(16:0/16:0); Phosphate; Pyrophosphate; Water

## References
PMID 16678169, PMID 21173190, PMID 22409430, PMID 18238778, PMID 16460752